Pathway: Microbial metabolism in diverse environments - Nitrosotalea devaniterrae
KEGG pathway ndv01120
Organism: Nitrosotalea devaniterrae (Prokaryotes > Archaea > Nitrososphaerota > Nitrosotalea)
Genes are placed on KEGG's reference pathway by orthology. The organism may not use every step.
Class: Pathway map

F420 biosynthesis, archaea (module M00378, complete in this genome)
1. 5-Amino-6-(1-D-ribitylamino)uracil <=> 5-Amino-5-(4-hydroxybenzyl)-6-(D-ribitylimino)-5,6-dihydrouracil. 5-Amino-6-(1-D-ribitylamino)uracil + L-Tyrosine + S-Adenosyl-L-methionine <=> 5-Amino-5-(4-hydroxybenzyl)-6-(D-ribitylimino)-5,6-dihydrouracil + Iminoglycine + L-Methionine + 5'-Deoxyadenosine (R12161, EC 2.5.1.147). Catalysed by 5-amino-6-(D-ribitylamino)uracil---L-tyrosine 4-hydroxyphenyl transferase: cofH (NDEV_0671).
2. 5-Amino-5-(4-hydroxybenzyl)-6-(D-ribitylimino)-5,6-dihydrouracil <=> 7,8-Didemethyl-8-hydroxy-5-deazariboflavin. 5-Amino-5-(4-hydroxybenzyl)-6-(D-ribitylimino)-5,6-dihydrouracil + S-Adenosyl-L-methionine <=> 7,8-Didemethyl-8-hydroxy-5-deazariboflavin + Ammonia + L-Methionine + 5'-Deoxyadenosine (R12162, EC 4.3.1.32). Catalysed by 7,8-didemethyl-8-hydroxy-5-deazariboflavin synthase: cofG (NDEV_0672).
3. New starting compound: (2S)-2-Phospholactate <=> (2S)-Lactyl-2-diphospho-5'-guanosine. (2S)-2-Phospholactate + GTP <=> (2S)-Lactyl-2-diphospho-5'-guanosine + Diphosphate (R09397, EC 2.7.7.68). Catalysed by 2-phospho-L-lactate/phosphoenolpyruvate guanylyltransferase: NDEV_0696.
4. (2S)-Lactyl-2-diphospho-5'-guanosine + 7,8-Didemethyl-8-hydroxy-5-deazariboflavin <=> Coenzyme F420-0. 7,8-Didemethyl-8-hydroxy-5-deazariboflavin + (2S)-Lactyl-2-diphospho-5'-guanosine <=> Coenzyme F420-0 + GMP (R09398, EC 2.7.8.28). Catalysed by LPPG:FO 2-phospho-L-lactate transferase: cofD (NDEV_0695).
5. Coenzyme F420-0 <=> Coenzyme F420-1. Coenzyme F420-0 + GTP + L-Glutamate <=> Coenzyme F420-1 + GDP + Orthophosphate (R09399, EC 6.3.2.31). Catalysed by coenzyme F420-0:L-glutamate ligase / coenzyme F420-1:gamma-L-glutamate ligase: cofE (NDEV_0752).
6. Coenzyme F420-1 <=> Coenzyme F420. Coenzyme F420-1 + GTP + L-Glutamate <=> Coenzyme F420 + GDP + Orthophosphate (R09400, EC 6.3.2.34). Catalysed by coenzyme F420-0:L-glutamate ligase / coenzyme F420-1:gamma-L-glutamate ligase: cofE.

Assimilatory sulfate reduction, sulfate => H2S (module M00176, complete in this genome)
1. Sulfate <=> Adenylyl sulfate. ATP + Sulfate <=> Diphosphate + Adenylyl sulfate (R00529, EC 2.7.7.4). Catalysed by sulfate adenylyltransferase: sat (NDEV_0068).
2. Adenylyl sulfate <=> 3'-Phosphoadenylyl sulfate. ATP + Adenylyl sulfate <=> ADP + 3'-Phosphoadenylyl sulfate (R00509, EC 2.7.1.25). Catalysed by adenylylsulfate kinase: cysC (NDEV_0142).
3. 3'-Phosphoadenylyl sulfate <=> Sulfite. Thioredoxin + 3'-Phosphoadenylyl sulfate <=> Thioredoxin disulfide + Sulfite + Adenosine 3',5'-bisphosphate (R02021, EC 1.8.4.8). Catalysed by phosphoadenosine phosphosulfate reductase: cysH (NDEV_0067).
4. Sulfite <=> Hydrogen sulfide. Hydrogen sulfide + 6 Oxidized ferredoxin + 3 H2O <=> Sulfite + 6 Reduced ferredoxin + 6 H+ (R00859, EC 1.8.7.1). Catalysed by sulfite reductase (ferredoxin): sir (NDEV_0760).

Reductive pentose phosphate cycle (Calvin cycle) (module M00165, partly present)
1. CO2 + D-Ribulose 1,5-bisphosphate <=> 3-Phospho-D-glycerate. Reaction R00024. No gene is listed for this step.
2. 3-Phospho-D-glycerate <=> 3-Phospho-D-glyceroyl phosphate. ATP + 3-Phospho-D-glycerate <=> ADP + 3-Phospho-D-glyceroyl phosphate (R01512, EC 2.7.2.3). Catalysed by phosphoglycerate kinase: pgk (NDEV_0454).
3. 3-Phospho-D-glyceroyl phosphate <=> D-Glyceraldehyde 3-phosphate. D-Glyceraldehyde 3-phosphate + Orthophosphate + NAD+ <=> 3-Phospho-D-glyceroyl phosphate + NADH + H+ (R01061, EC 1.2.1.59). Catalysed by glyceraldehyde-3-phosphate dehydrogenase (NAD(P)+) (phosphorylating): gap (NDEV_1047). Alternatively: D-Glyceraldehyde 3-phosphate + Orthophosphate + NADP+ <=> 3-Phospho-D-glyceroyl phosphate + NADPH + H+ (R01063, EC 1.2.1.59). Catalysed by glyceraldehyde-3-phosphate dehydrogenase (NAD(P)+) (phosphorylating): gap.
4. D-Glyceraldehyde 3-phosphate <=> Glycerone phosphate (R01015, EC 5.3.1.1). Catalysed by triosephosphate isomerase (TIM): tpiA (NDEV_0827).
5. D-Glyceraldehyde 3-phosphate + Glycerone phosphate <=> D-Fructose 1,6-bisphosphate. D-Fructose 1,6-bisphosphate <=> Glycerone phosphate + D-Glyceraldehyde 3-phosphate (R01068, EC 4.1.2.13). Catalysed by fructose 1,6-bisphosphate aldolase/phosphatase: fbp (NDEV_1055); fructose-bisphosphate aldolase / 2-amino-3,7-dideoxy-D-threo-hept-6-ulosonate synthase: aroA (NDEV_0554).
6. D-Fructose 1,6-bisphosphate <=> D-Fructose 6-phosphate. D-Fructose 1,6-bisphosphate + H2O <=> D-Fructose 6-phosphate + Orthophosphate (R00762, EC 3.1.3.11). Catalysed by fructose 1,6-bisphosphate aldolase/phosphatase: fbp.
7. D-Fructose 6-phosphate + D-Glyceraldehyde 3-phosphate <=> D-Erythrose 4-phosphate + D-Xylulose 5-phosphate (R01067, EC 2.2.1.1). Catalysed by transketolase: tkt (NDEV_1805), rpe (NDEV_1806).
8. D-Erythrose 4-phosphate + Glycerone phosphate <=> Sedoheptulose 1,7-bisphosphate. Reaction R01829. No gene is listed for this step.
9. From the product of step 7: D-Erythrose 4-phosphate + D-Fructose 6-phosphate <=> Sedoheptulose 7-phosphate + D-Glyceraldehyde 3-phosphate. Sedoheptulose 7-phosphate + D-Glyceraldehyde 3-phosphate <=> D-Erythrose 4-phosphate + D-Fructose 6-phosphate (R08575, EC 2.2.1.2). Catalysed by transaldolase: tal (NDEV_1804).
10. From the product of step 8: Sedoheptulose 1,7-bisphosphate <=> Sedoheptulose 7-phosphate. Reaction R01845. No gene is listed for this step.
11. Sedoheptulose 7-phosphate + D-Glyceraldehyde 3-phosphate <=> D-Ribose 5-phosphate + D-Xylulose 5-phosphate (R01641, EC 2.2.1.1). Catalysed by transketolase: tkt, rpe.
12. D-Ribose 5-phosphate <=> D-Ribulose 5-phosphate (R01056, EC 5.3.1.6). Catalysed by ribose 5-phosphate isomerase A: rpiA (NDEV_1897).
13. From the product of step 11: D-Xylulose 5-phosphate <=> D-Ribulose 5-phosphate. Reaction R01529. No gene is listed for this step.
14. D-Ribulose 5-phosphate <=> D-Ribulose 1,5-bisphosphate. Reaction R01523. No gene is listed for this step.

Pentose phosphate pathway (Pentose phosphate cycle) (module M00004, partly present)
1. beta-D-Glucose 6-phosphate <=> D-Glucono-1,5-lactone 6-phosphate. Reaction R02736 or R10907. No gene is listed for this step.
2. D-Glucono-1,5-lactone 6-phosphate <=> 6-Phospho-D-gluconate. Reaction R02035. No gene is listed for this step.
3. 6-Phospho-D-gluconate <=> D-Ribulose 5-phosphate. Reaction R01528 or R10221. No gene is listed for this step.
4. D-Ribulose 5-phosphate <=> D-Xylulose 5-phosphate. Reaction R01529. No gene is listed for this step.
5. From the product of step 3: D-Ribulose 5-phosphate <=> D-Ribose 5-phosphate. Reaction R01056 (rpiA), as in step 12 of module M00165.
6. D-Ribose 5-phosphate + D-Xylulose 5-phosphate <=> Sedoheptulose 7-phosphate + D-Glyceraldehyde 3-phosphate. Reaction R01641 (tkt, rpe), as in step 11 of module M00165.
7. Sedoheptulose 7-phosphate + D-Glyceraldehyde 3-phosphate <=> D-Erythrose 4-phosphate + D-Fructose 6-phosphate. Reaction R08575 (tal), as in step 9 of module M00165.
8. D-Erythrose 4-phosphate + D-Xylulose 5-phosphate <=> D-Fructose 6-phosphate + D-Glyceraldehyde 3-phosphate. Reaction R01067 (tkt, rpe), as in step 7 of module M00165.
9. D-Fructose 6-phosphate <=> alpha-D-Glucose 6-phosphate. alpha-D-Glucose 6-phosphate <=> D-Fructose 6-phosphate (R13199, EC 5.3.1.9). Catalysed by glucose/mannose-6-phosphate isomerase: NDEV_0131.
10. alpha-D-Glucose 6-phosphate <=> beta-D-Glucose 6-phosphate (R02739, EC 5.3.1.9). Catalysed by glucose/mannose-6-phosphate isomerase: NDEV_0131.

Further reactions
  Acetyl-CoA <=> Malonyl-CoA. ATP + Acetyl-CoA + HCO3- <=> ADP + Orthophosphate + Malonyl-CoA (R00742, EC 6.4.1.2). Catalysed by acetyl-CoA/propionyl-CoA carboxylase: accC (NDEV_1834); acetyl-CoA/propionyl-CoA carboxylase: accB (NDEV_1835); biotin carboxyl carrier protein: accA (NDEV_1833).
  3-Oxopropanoate <=> 3-Hydroxypropanoate. 3-Hydroxypropanoate + NADP+ <=> 3-Oxopropanoate + NADPH + H+ (R09289, EC 1.1.1.-). Catalysed by malonic semialdehyde reductase: NDEV_0889.
  3-Hydroxypropionyl-CoA <=> Propenoyl-CoA. 3-Hydroxypropionyl-CoA <=> Propenoyl-CoA + H2O (R03045, EC 4.2.1.116). Catalysed by 3-hydroxypropionyl-coenzyme A dehydratase: crt (NDEV_0058), hpcD (NDEV_1640).
  Propanoyl-CoA <=> (S)-Methylmalonyl-CoA. ATP + Propanoyl-CoA + HCO3- <=> ADP + Orthophosphate + (S)-Methylmalonyl-CoA (R01859, EC 6.4.1.3). Catalysed by acetyl-CoA/propionyl-CoA carboxylase: accC; acetyl-CoA/propionyl-CoA carboxylase: accB; biotin carboxyl carrier protein: accA.
  (S)-Methylmalonyl-CoA <=> (R)-Methylmalonyl-CoA. (R)-Methylmalonyl-CoA <=> (S)-Methylmalonyl-CoA (R02765, EC 5.1.99.1). Catalysed by methylmalonyl-CoA/ethylmalonyl-CoA epimerase: NDEV_0824, NDEV_1292.
  (R)-Methylmalonyl-CoA <=> Succinyl-CoA (R00833, EC 5.4.99.2). Catalysed by methylmalonyl-CoA mutase, N-terminal domain: mut (NDEV_0823); methylmalonyl-CoA mutase, C-terminal domain: NDEV_0821.
  Succinate <=> Fumarate. Quinone + Succinate <=> Hydroquinone + Fumarate (R02164, EC 1.3.5.1). Catalysed by succinate dehydrogenase flavoprotein subunit: sdhA (NDEV_1847); succinate dehydrogenase iron-sulfur subunit: sdhB (NDEV_1844); succinate dehydrogenase cytochrome b subunit: sdhC (NDEV_1846); succinate dehydrogenase membrane anchor subunit: sdhD (NDEV_1845).
  4-Hydroxybutyryl-CoA <=> Crotonoyl-CoA. 4-Hydroxybutyryl-CoA <=> Crotonoyl-CoA + H2O (R10782, EC 4.2.1.120). Catalysed by 4-hydroxybutyryl-CoA dehydratase / vinylacetyl-CoA-Delta-isomerase: hcd (NDEV_0181).
  Crotonoyl-CoA <=> (S)-3-Hydroxybutanoyl-CoA. (S)-3-Hydroxybutanoyl-CoA <=> Crotonoyl-CoA + H2O (R03026, EC 4.2.1.17). Catalysed by enoyl-CoA hydratase / 3-hydroxyacyl-CoA dehydrogenase: hbd (NDEV_1057).
  (S)-3-Hydroxybutanoyl-CoA <=> Acetoacetyl-CoA. (S)-3-Hydroxybutanoyl-CoA + NAD+ <=> Acetoacetyl-CoA + NADH + H+ (R01975, EC 1.1.1.35). Catalysed by enoyl-CoA hydratase / 3-hydroxyacyl-CoA dehydrogenase: hbd.
  Acetoacetyl-CoA <=> Acetyl-CoA. 2 Acetyl-CoA <=> CoA + Acetoacetyl-CoA (R00238, EC 2.3.1.9). Catalysed by acetyl-CoA C-acetyltransferase: NDEV_1024, NDEV_1984.
  2-Hydroxymuconate <=> gamma-Oxalocrotonate (R03966, EC 5.3.2.6). Catalysed by 4-oxalocrotonate tautomerase: NDEV_1987.
  2-Hydroxy-5-methyl-cis,cis-muconate <=> 2-Oxo-5-methyl-cis-muconate (R05389, EC 5.3.2.6). Catalysed by 4-oxalocrotonate tautomerase: NDEV_1987.
  Acetyl-CoA <=> Pyruvate. 2 Reduced ferredoxin + Acetyl-CoA + CO2 + 2 H+ <=> 2 Oxidized ferredoxin + Pyruvate + CoA (R01196, EC 1.2.7.11). Catalysed by 2-oxoglutarate/2-oxoacid ferredoxin oxidoreductase subunit alpha: korA (NDEV_0366); 2-oxoglutarate/2-oxoacid ferredoxin oxidoreductase subunit beta: korB (NDEV_0367).
  Oxaloacetate <=> (S)-Malate. (S)-Malate + NAD+ <=> Oxaloacetate + NADH + H+ (R00342, EC 1.1.1.37). Catalysed by malate dehydrogenase: mdh (NDEV_0298).
  Succinate <=> Succinyl-CoA. ATP + Succinate + CoA <=> ADP + Orthophosphate + Succinyl-CoA (R00405, EC 6.2.1.5). Catalysed by succinyl-CoA synthetase alpha subunit: sucD (NDEV_0829); succinyl-CoA synthetase beta subunit: sucC (NDEV_0830).
  Succinyl-CoA <=> 2-Oxoglutarate. 2 Reduced ferredoxin + Succinyl-CoA + CO2 + 2 H+ <=> 2 Oxidized ferredoxin + 2-Oxoglutarate + CoA (R01197, EC 1.2.7.11, 1.2.7.3). Catalysed by 2-oxoglutarate/2-oxoacid ferredoxin oxidoreductase subunit alpha: korA; 2-oxoglutarate/2-oxoacid ferredoxin oxidoreductase subunit beta: korB.
  Isocitrate <=> cis-Aconitate. Isocitrate <=> cis-Aconitate + H2O (R01900, EC 4.2.1.3). Catalysed by aconitate hydratase: aco (NDEV_1748).
  cis-Aconitate <=> Citrate. Citrate <=> cis-Aconitate + H2O (R01325, EC 4.2.1.3). Catalysed by aconitate hydratase: aco.
  (2S)-Ethylmalonyl-CoA <=> (2R)-Ethylmalonyl-CoA (R09979, EC 5.1.99.1). Catalysed by methylmalonyl-CoA/ethylmalonyl-CoA epimerase: NDEV_0824, NDEV_1292.
  Oxaloacetate + Acetyl-CoA <=> Citrate. Citrate + CoA <=> Acetyl-CoA + H2O + Oxaloacetate (R00351, EC 2.3.3.1, 2.3.3.5). Catalysed by citrate synthase: gltA (NDEV_0894).
  2-Oxoglutarate <=> L-Glutamate. L-Glutamate + NADP+ + H2O <=> 2-Oxoglutarate + Ammonia + NADPH + H+ (R00248, EC 1.4.1.3). Catalysed by glutamate dehydrogenase (NAD(P)+): gdhA (NDEV_1643).
  5-Oxopentanoate <=> Glutarate. 5-Oxopentanoate + NAD+ + H2O <=> Glutarate + NADH + H+ (R02401, EC 1.2.1.20). Catalysed by succinate-semialdehyde dehydrogenase / glutarate-semialdehyde dehydrogenase: gabD (NDEV_1353).
  (S)-2-Hydroxyglutarate <=> 2-Oxoglutarate. (S)-2-Hydroxyglutarate + Quinone <=> 2-Oxoglutarate + Hydroquinone (R12217, EC 1.1.5.13). Catalysed by (S)-2-hydroxyglutarate dehydrogenase: NDEV_0362.
  Glycine <=> L-Serine. 5,10-Methylenetetrahydrofolate + Glycine + H2O <=> Tetrahydrofolate + L-Serine (R00945, EC 2.1.2.1). Catalysed by glycine hydroxymethyltransferase: glyA (NDEV_0008).
  Hydroxypyruvate <=> D-Glycerate. D-Glycerate + NAD+ <=> Hydroxypyruvate + NADH + H+ (R01388, EC 1.1.1.26). Catalysed by glyoxylate reductase: gyaR (NDEV_0364).
  D-Glycerate <=> 2-Phospho-D-glycerate. D-Glycerate + ATP <=> 2-Phospho-D-glycerate + ADP (R08572, EC 2.7.1.165). Catalysed by glycerate 2-kinase: NDEV_0891.
  2-Phospho-D-glycerate <=> Phosphoenolpyruvate. 2-Phospho-D-glycerate <=> Phosphoenolpyruvate + H2O (R00658, EC 4.2.1.11). Catalysed by enolase 1/2/3: eno (NDEV_0284).
  trans-Cinnamate <=> cis-3-(3-Carboxyethenyl)-3,5-cyclohexadiene-1,2-diol. trans-Cinnamate + Oxygen + NADH + H+ <=> cis-3-(3-Carboxyethenyl)-3,5-cyclohexadiene-1,2-diol + NAD+ (R06783, EC 1.14.12.19). Catalysed by 3-phenylpropionate/trans-cinnamate dioxygenase ferredoxin component: NDEV_0450.
  2-Hydroxy-6-ketononatrienedioate <=> 2-Hydroxy-2,4-pentadienoate. 2-Hydroxy-6-ketononatrienedioate + H2O <=> 2-Hydroxy-2,4-pentadienoate + Fumarate (R06789, EC 3.7.1.14). Catalysed by 2-hydroxy-6-oxonona-2,4-dienedioate hydrolase: NDEV_1359.
  5-Methyl-5,6,7,8-tetrahydromethanopterin + Coenzyme M => 2-(Methylthio)ethanesulfonate. 5-Methyl-5,6,7,8-tetrahydromethanopterin + Coenzyme M + 2 Sodium cation(side 1) <=> 5,6,7,8-Tetrahydromethanopterin + 2-(Methylthio)ethanesulfonate + 2 Sodium cation(side 2) (R04347, EC 7.2.1.4). Catalysed by tetrahydromethanopterin S-methyltransferase subunit A: NDEV_2077.
  Acetate <=> Acetyl-CoA. ATP + Acetate + CoA <=> AMP + Diphosphate + Acetyl-CoA (R00235, EC 6.2.1.1). Catalysed by acetyl-CoA synthetase: acsA (NDEV_0733).
  10-Formyltetrahydrofolate <=> 5,10-Methenyltetrahydrofolate. 5,10-Methenyltetrahydrofolate + H2O <=> 10-Formyltetrahydrofolate + H+ (R01655, EC 3.5.4.9). Catalysed by methylenetetrahydrofolate dehydrogenase (NADP+) / methenyltetrahydrofolate cyclohydrolase: folD (NDEV_0865).
  5,10-Methenyltetrahydrofolate <=> 5,10-Methylenetetrahydrofolate. 5,10-Methylenetetrahydrofolate + NADP+ <=> 5,10-Methenyltetrahydrofolate + NADPH (R01220, EC 1.5.1.5). Catalysed by methylenetetrahydrofolate dehydrogenase (NADP+) / methenyltetrahydrofolate cyclohydrolase: folD.
  (2R)-3-Sulfolactate <=> 3-Sulfopyruvate. (2R)-3-Sulfolactate + NAD+ <=> 3-Sulfopyruvate + NADH + H+ (R07136, EC 1.1.1.37). Catalysed by malate dehydrogenase: mdh.
  L-Aspartate <=> 4-Phospho-L-aspartate. ATP + L-Aspartate <=> ADP + 4-Phospho-L-aspartate (R00480, EC 2.7.2.4). Catalysed by aspartate kinase: NDEV_0172, NDEV_2084.
  4-Phospho-L-aspartate <=> L-Aspartate 4-semialdehyde. L-Aspartate 4-semialdehyde + Orthophosphate + NADP+ <=> 4-Phospho-L-aspartate + NADPH + H+ (R02291, EC 1.2.1.11). Catalysed by aspartate-semialdehyde dehydrogenase: asd (NDEV_1953).
  Oxaloacetate <=> Phosphoenolpyruvate. ATP + Oxaloacetate <=> ADP + Phosphoenolpyruvate + CO2 (R00341, EC 4.1.1.49). Catalysed by phosphoenolpyruvate carboxykinase (ATP): pckA (NDEV_0339).
  Ammonia <=> Hydroxylamine. Ammonia + Oxygen + Ubiquinol <=> Hydroxylamine + H2O + Ubiquinone (R00148, EC 1.14.99.39). Catalysed by methane/ammonia monooxygenase subunit B: amoB (NDEV_1780); methane/ammonia monooxygenase subunit C: amoC (NDEV_1779).
  Nitrite <=> Nitric oxide. Nitric oxide + H2O + Ferricytochrome c <=> Nitrite + Ferrocytochrome c + H+ (R00783, EC 1.7.2.1). Catalysed by nitrite reductase (NO-forming): NDEV_0163, NDEV_1607.
  Nitrite <=> Nitric oxide. Nitric oxide + H2O + Oxidized azurin <=> Nitrite + Reduced azurin + H+ (R00785, EC 1.7.2.1). Catalysed by nitrite reductase (NO-forming): NDEV_0163, NDEV_1607.
  Methane <=> Methanol. Methane + Hydroquinone + Oxygen <=> Methanol + Quinone + H2O (R09518, EC 1.14.18.3). Catalysed by methane monooxygenase subunit A: amoA (NDEV_1777); methane/ammonia monooxygenase subunit B: amoB; methane/ammonia monooxygenase subunit C: amoC.
  (Z)-But-2-ene-1,2,3-tricarboxylate <=> (2S,3R)-3-Hydroxybutane-1,2,3-tricarboxylate. (2S,3R)-3-Hydroxybutane-1,2,3-tricarboxylate <=> (Z)-But-2-ene-1,2,3-tricarboxylate + H2O (R04425, EC 4.2.1.99). Catalysed by aconitate hydratase A / 2-methylisocitrate dehydratase: aco.
  Glycolate <=> Glyoxylate. Glycolate + Oxygen <=> Glyoxylate + Hydrogen peroxide (R00475, EC 1.1.3.15). Catalysed by glycolate dehydrogenase FAD-linked subunit: NDEV_0683.
  Glycolate <=> Glyoxylate. Glycolate + Acceptor <=> Glyoxylate + Reduced acceptor (R00476, EC 1.1.99.14). Catalysed by glycolate dehydrogenase FAD-linked subunit: NDEV_0683.
  Glycolate <=> Glyoxylate. Glycolate + NAD+ <=> Glyoxylate + NADH + H+ (R00717, EC 1.1.1.26). Catalysed by glyoxylate reductase: gyaR.
  3-Hydroxypropionyl-CoA <=> 3-Hydroxypropanoate. 3-Hydroxypropionyl-CoA + Orthophosphate + ADP <=> 3-Hydroxypropanoate + CoA + ATP (R03157, EC 6.2.1.-). Catalysed by 3-hydroxypropionyl-CoA synthetase (ADP-forming): acsA (NDEV_1639).
  Succinate + 2-Hydroxy-2,4-pentadienoate <=> 2-Hydroxy-6-oxonona-2,4-diene-1,9-dioate. 2-Hydroxy-2,4-pentadienoate + Succinate <=> 2-Hydroxy-6-oxonona-2,4-diene-1,9-dioate + H2O (R02603, EC 3.7.1.14). Catalysed by 2-hydroxy-6-oxonona-2,4-dienedioate hydrolase: NDEV_1359.
  Phosphoenolpyruvate <=> Enolpyruvoyl-2-diphospho-5'-guanosine. Phosphoenolpyruvate + GTP <=> Enolpyruvoyl-2-diphospho-5'-guanosine + Diphosphate (R12646, EC 2.7.7.105). Catalysed by 2-phospho-L-lactate/phosphoenolpyruvate guanylyltransferase: NDEV_0696.
  Enolpyruvoyl-2-diphospho-5'-guanosine + 7,8-Didemethyl-8-hydroxy-5-deazariboflavin <=> Dehydro coenzyme F420-0. Enolpyruvoyl-2-diphospho-5'-guanosine + 7,8-Didemethyl-8-hydroxy-5-deazariboflavin <=> GMP + Dehydro coenzyme F420-0 (R12648, EC 2.7.8.28). Catalysed by LPPG:FO 2-phospho-L-lactate transferase: cofD.
  Succinate semialdehyde <=> Succinate. Succinate semialdehyde + NAD+ + H2O <=> Succinate + NADH + H+ (R00713, EC 1.2.1.16). Catalysed by succinate-semialdehyde dehydrogenase / glutarate-semialdehyde dehydrogenase: gabD.
  Succinate semialdehyde <=> Succinate. Succinate semialdehyde + NADP+ + H2O <=> Succinate + NADPH + H+ (R00714, EC 1.2.1.16, 1.2.1.79). Catalysed by succinate-semialdehyde dehydrogenase / glutarate-semialdehyde dehydrogenase: gabD.
  4-Hydroxybutanoic acid <=> 4-Hydroxybutyryl-CoA. 4-Hydroxybutanoic acid + ATP + CoA <=> 4-Hydroxybutyryl-CoA + ADP + Orthophosphate (R10758, EC 6.2.1.56). Catalysed by 4-hydroxybutyrate---CoA ligase (ADP-forming): hbcS (NDEV_0180).
  L-Glutamate <=> 2-Oxoglutarate. L-Glutamate + NAD+ + H2O <=> 2-Oxoglutarate + Ammonia + NADH + H+ (R00243, EC 1.4.1.3). Catalysed by glutamate dehydrogenase (NAD(P)+): gdhA.
  4-Aminobutanoate <=> Succinate semialdehyde. 4-Aminobutanoate + 2-Oxoglutarate <=> Succinate semialdehyde + L-Glutamate (R01648, EC 2.6.1.19). Catalysed by 4-aminobutyrate aminotransferase: argD2 (NDEV_0476).
  L-Glutamate <=> L-Glutamyl-tRNA(Glu). tRNA(Glu) + L-Glutamate + ATP <=> L-Glutamyl-tRNA(Glu) + Diphosphate + AMP (R05578, EC 6.1.1.17). Catalysed by glutamyl-tRNA synthetase: gltX (NDEV_0277).
  L-Glutamyl-tRNA(Glu) <=> (S)-4-Amino-5-oxopentanoate. L-Glutamyl-tRNA(Glu) + NADPH + H+ <=> (S)-4-Amino-5-oxopentanoate + tRNA(Glu) + NADP+ (R04109, EC 1.2.1.70). Catalysed by glutamyl-tRNA reductase: hemA (NDEV_0471).
  (S)-4-Amino-5-oxopentanoate <=> 5-Aminolevulinate. 5-Aminolevulinate <=> (S)-4-Amino-5-oxopentanoate (R02272, EC 5.4.3.8). Catalysed by glutamate-1-semialdehyde 2,1-aminomutase: hemL (NDEV_0148), hemL (NDEV_0443), hemL (NDEV_1555).
  5-Aminolevulinate <=> Porphobilinogen. 2 5-Aminolevulinate <=> Porphobilinogen + 2 H2O (R00036, EC 4.2.1.24). Catalysed by porphobilinogen synthase: hemB (NDEV_0472).
  Porphobilinogen <=> Hydroxymethylbilane. 4 Porphobilinogen + H2O <=> Hydroxymethylbilane + 4 Ammonia (R00084, EC 2.5.1.61). Catalysed by hydroxymethylbilane synthase: hemC (NDEV_0444).
  Hydroxymethylbilane <=> Uroporphyrinogen III. Hydroxymethylbilane <=> Uroporphyrinogen III + H2O (R03165, EC 4.2.1.75). Catalysed by uroporphyrinogen-III synthase: hemD (NDEV_0446).
  Uroporphyrinogen III <=> Precorrin 2. 2 S-Adenosyl-L-methionine + Uroporphyrinogen III <=> 2 S-Adenosyl-L-homocysteine + Precorrin 2 (R03194, EC 2.1.1.107). Catalysed by uroporphyrin-III C-methyltransferase: NDEV_0445.
  Isocitrate <=> 2-Oxoglutarate. Isocitrate + NAD+ <=> 2-Oxoglutarate + CO2 + NADH + H+ (R00709, EC 1.1.1.41). Catalysed by isocitrate dehydrogenase (NAD+): icd (NDEV_1658).
  3-Phospho-D-glycerate <=> 3-Phosphonooxypyruvate. 3-Phospho-D-glycerate + NAD+ <=> 3-Phosphonooxypyruvate + NADH + H+ (R01513, EC 1.1.1.95). Catalysed by D-3-phosphoglycerate dehydrogenase / 2-oxoglutarate reductase: NDEV_1605.
  D-Ribose 5-phosphate <=> 5-Phospho-alpha-D-ribose 1-diphosphate. ATP + D-Ribose 5-phosphate <=> AMP + 5-Phospho-alpha-D-ribose 1-diphosphate (R01049, EC 2.7.6.1). Catalysed by ribose-phosphate pyrophosphokinase: prs (NDEV_0031).
  Hydrogen sulfide + O-Acetyl-L-serine <=> Acetate + L-Cysteine. O-Acetyl-L-serine + Hydrogen sulfide <=> L-Cysteine + Acetate (R00897, EC 2.5.1.47). Catalysed by cysteine synthase: NDEV_0019.
  L-Serine <=> 5,10-Methylenetetrahydromethanopterin. L-Serine + 5,6,7,8-Tetrahydromethanopterin <=> 5,10-Methylenetetrahydromethanopterin + Glycine + H2O (R09099, EC 2.1.2.1). Catalysed by glycine hydroxymethyltransferase: glyA.
  2-Phospho-D-glycerate <=> 3-Phospho-D-glycerate (R01518, EC 5.4.2.11, 5.4.2.12). Catalysed by 2,3-bisphosphoglycerate-dependent phosphoglycerate mutase: gpmB (NDEV_0242); 2,3-bisphosphoglycerate-independent phosphoglycerate mutase: apmG (NDEV_0528).
  alpha-D-Glucose 6-phosphate <=> beta-D-Fructose 6-phosphate (R02740, EC 5.3.1.9). Catalysed by glucose/mannose-6-phosphate isomerase: NDEV_0131.
  4-Hydroxybenzoate <=> Phenol. 4-Hydroxybenzoate <=> Phenol + CO2 (R01238, EC 4.1.1.61). Catalysed by flavin prenyltransferase: pad (NDEV_1693).
  Links Coenzyme M + 5-Methyl-H4SPT and 2-(Methylthio)ethanesulfonate + Tetrahydrosarcinapterin. 5-Methyl-H4SPT + Coenzyme M + 2 Sodium cation(side 1) <=> Tetrahydrosarcinapterin + 2-(Methylthio)ethanesulfonate + 2 Sodium cation(side 2) (R12291, EC 7.2.1.4). Catalysed by tetrahydromethanopterin S-methyltransferase subunit A: NDEV_2077.
  Ammonia <=> L-Glutamine. ATP + L-Glutamate + Ammonia <=> ADP + Orthophosphate + L-Glutamine (R00253, EC 6.3.1.2). Catalysed by glutamine synthetase: glnA (NDEV_0011), glnA (NDEV_0397).
  Hydrogen sulfide <=> Polysulfide. n Hydrogen sulfide + n Quinone <=> Polysulfide + n Hydroquinone (R10152, EC 1.8.5.4). Catalysed by sulfide:quinone oxidoreductase: NDEV_0015.
  Thiosulfate <=> Sulfite. Thiosulfate + Cyanide ion <=> Sulfite + Thiocyanate (R01931, EC 2.8.1.1). Catalysed by thiosulfate/3-mercaptopyruvate sulfurtransferase: NDEV_0411, NDEV_0761, NDEV_2009.
  O-Phospho-L-serine <=> L-Serine. O-Phospho-L-serine + H2O <=> L-Serine + Orthophosphate (R00582, EC 3.1.3.3). Catalysed by phosphoserine phosphatase: NDEV_0751.
  Ethanol <=> Acetaldehyde. Ethanol + NADP+ <=> Acetaldehyde + NADPH + H+ (R00746, EC 1.1.1.2). Catalysed by alcohol dehydrogenase (NADP+): yahK (NDEV_0718).
  Ethanol <=> Acetaldehyde. Ethanol + NAD+ <=> Acetaldehyde + NADH + H+ (R00754, EC 1.1.1.1). Catalysed by alcohol dehydrogenase, propanol-preferring: adh (NDEV_0270).
  D-Fructose 1-phosphate <=> Glycerone phosphate. D-Fructose 1-phosphate <=> Glycerone phosphate + D-Glyceraldehyde (R02568, EC 4.1.2.13). Catalysed by fructose 1,6-bisphosphate aldolase/phosphatase: fbp; fructose-bisphosphate aldolase / 2-amino-3,7-dideoxy-D-threo-hept-6-ulosonate synthase: aroA.
  D-Glucose 1-phosphate <=> alpha-D-Glucose 6-phosphate (R00959, EC 5.4.2.2). Catalysed by phosphomannomutase / phosphoglucomutase: NDEV_1874.
  Benzoyl phosphate <=> Benzoate. Benzoyl phosphate + H2O <=> Benzoate + Orthophosphate (R01421, EC 3.6.1.7). Catalysed by acylphosphatase: acyP (NDEV_1900).
  L-Homoserine <=> O-Phospho-L-homoserine. ATP + L-Homoserine <=> ADP + O-Phospho-L-homoserine (R01771, EC 2.7.1.39). Catalysed by homoserine kinase: thrB (NDEV_0059).
  O-Phospho-L-homoserine <=> L-Threonine. O-Phospho-L-homoserine + H2O <=> L-Threonine + Orthophosphate (R01466, EC 4.2.3.1). Catalysed by threonine synthase: NDEV_1045, thrC (NDEV_1912).
  L-Homoserine <=> L-Aspartate 4-semialdehyde. L-Homoserine + NAD+ <=> L-Aspartate 4-semialdehyde + NADH + H+ (R01773, EC 1.1.1.3). Catalysed by homoserine dehydrogenase: hom (NDEV_0777).
  L-Homoserine <=> L-Aspartate 4-semialdehyde. L-Homoserine + NADP+ <=> L-Aspartate 4-semialdehyde + NADPH + H+ (R01775, EC 1.1.1.3). Catalysed by homoserine dehydrogenase: hom.
  Protoanemonin <=> cis-Acetylacrylate. Protoanemonin + H2O <=> cis-Acetylacrylate (R05510, EC 3.1.1.45). Catalysed by carboxymethylenebutenolidase: NDEV_1411.
  cis-4-Carboxymethylenebut-2-en-4-olide <=> 2-Maleylacetate. cis-4-Carboxymethylenebut-2-en-4-olide + H2O <=> 2-Maleylacetate (R03893, EC 3.1.1.45). Catalysed by carboxymethylenebutenolidase: NDEV_1411.
  trans-3-Chloro-2-propene-1-ol <=> trans-3-Chloroallyl aldehyde. trans-3-Chloro-2-propene-1-ol + NAD+ <=> trans-3-Chloroallyl aldehyde + NADH + H+ (R05233, EC 1.1.1.1). Catalysed by alcohol dehydrogenase, propanol-preferring: adh.
  cis-3-Chloro-2-propene-1-ol <=> cis-3-Chloroallyl aldehyde. cis-3-Chloro-2-propene-1-ol + NAD+ <=> cis-3-Chloroallyl aldehyde + NADH + H+ (R05234, EC 1.1.1.1). Catalysed by alcohol dehydrogenase, propanol-preferring: adh.
  Phenylpropanoate <=> cis-3-(Carboxy-ethyl)-3,5-cyclo-hexadiene-1,2-diol. Phenylpropanoate + Oxygen + NADH + H+ <=> cis-3-(Carboxy-ethyl)-3,5-cyclo-hexadiene-1,2-diol + NAD+ (R06782, EC 1.14.12.19). Catalysed by 3-phenylpropionate/trans-cinnamate dioxygenase ferredoxin component: NDEV_0450.
  cis-2-Chloro-4-carboxymethylenebut-2-en-1,4-olide <=> 2-Chloromaleylacetate. cis-2-Chloro-4-carboxymethylenebut-2-en-1,4-olide + H2O <=> 2-Chloromaleylacetate (R05511, EC 3.1.1.45). Catalysed by carboxymethylenebutenolidase: NDEV_1411.
  trans-4-Carboxymethylenebut-2-en-4-olide <=> 2-Maleylacetate. trans-4-Carboxymethylenebut-2-en-4-olide + H2O <=> 2-Maleylacetate (R06838, EC 3.1.1.45). Catalysed by carboxymethylenebutenolidase: NDEV_1411.
  2,5-Dichloro-carboxymethylenebut-2-en-4-olide <=> 2,5-Dichloro-4-oxohex-2-enedioate. 2,5-Dichloro-carboxymethylenebut-2-en-4-olide + H2O <=> 2,5-Dichloro-4-oxohex-2-enedioate (R06835, EC 3.1.1.45). Catalysed by carboxymethylenebutenolidase: NDEV_1411.
  1-Hydroxymethylnaphthalene <=> 1-Naphthaldehyde. 1-Hydroxymethylnaphthalene + NAD+ <=> 1-Naphthaldehyde + NADH + H+ (R06917, EC 1.1.1.1). Catalysed by alcohol dehydrogenase, propanol-preferring: adh.
  (2-Naphthyl)methanol <=> 2-Naphthaldehyde. (2-Naphthyl)methanol + NAD+ <=> 2-Naphthaldehyde + NADH + H+ (R06927, EC 1.1.1.1). Catalysed by alcohol dehydrogenase, propanol-preferring: adh.
  5-Fluoromuconolactone <=> 2-Maleylacetate. 5-Fluoromuconolactone + H2O <=> 2-Maleylacetate + Hydrofluoric acid (R08120, EC 3.1.1.45). Catalysed by carboxymethylenebutenolidase: NDEV_1411.
  4-Fluoromuconolactone <=> 2-Maleylacetate. 4-Fluoromuconolactone + H2O <=> 2-Maleylacetate + Hydrofluoric acid (R08121, EC 3.1.1.45). Catalysed by carboxymethylenebutenolidase: NDEV_1411.
  2,3,5-Trichlorodienelactone <=> 2,3,5-Trichloromaleylacetate. 2,3,5-Trichlorodienelactone + H2O <=> 2,3,5-Trichloromaleylacetate (R09136, EC 3.1.1.45). Catalysed by carboxymethylenebutenolidase: NDEV_1411.
  3-Chloro-2-methyldienelactone <=> 3-Chloro-2-methylmaleylacetate. 3-Chloro-2-methyldienelactone + H2O <=> 3-Chloro-2-methylmaleylacetate (R09220, EC 3.1.1.45). Catalysed by carboxymethylenebutenolidase: NDEV_1411.
  2-Chloro-5-methyl-cis-dienelactone <=> 2-Chloro-5-methylmaleylacetate. 2-Chloro-5-methyl-cis-dienelactone + H2O <=> 2-Chloro-5-methylmaleylacetate (R09222, EC 3.1.1.45). Catalysed by carboxymethylenebutenolidase: NDEV_1411.

Modules complete in this genome
  F420 biosynthesis, archaea (M00378)
  Assimilatory sulfate reduction, sulfate => H2S (M00176)

Related pathways
  Glycolysis / Gluconeogenesis; Citrate cycle (TCA cycle); Pentose phosphate pathway; Fructose and mannose metabolism; Purine metabolism; Glycine, serine and threonine metabolism; Lysine biosynthesis; Lysine degradation; Tyrosine metabolism; Phenylalanine metabolism; Chlorocyclohexane and chlorobenzene degradation; Benzoate degradation; Fluorobenzoate degradation; Inositol phosphate metabolism; Pyruvate metabolism; Toluene degradation; Chloroalkane and chloroalkene degradation; Naphthalene degradation; Aminobenzoate degradation; Glyoxylate and dicarboxylate metabolism; Methane metabolism; Carbon fixation by Calvin cycle; Other carbon fixation pathways; Vitamin B6 metabolism; Nicotinate and nicotinamide metabolism; Nitrogen metabolism; Sulfur metabolism
